A KEGG organism pathway
Organism: Companilactobacillus pabuli (Prokaryotes > Bacteria > Bacilli > Companilactobacillus) (part 3 of 3)
The steps and any description are KEGG's general ones. This genome's genes are matched to them by orthology.

## Further reactions
- alpha-D-Glucose <=> Dextrin. Dextrin + H2O <=> D-Glucose + Dextrin (R01791, EC 3.2.1.10). Catalysed by oligo-1,6-glucosidase: G6534_10040, G6534_10205, G6534_11915.
- alpha-D-Glucose 6-phosphate <=> alpha-D-Glucose. Protein N(pi)-phospho-L-histidine + D-Glucose <=> Protein histidine + alpha-D-Glucose 6-phosphate (R02738, EC 2.7.1.199). Catalysed by sugar PTS system EIIA component: G6534_04860, G6534_09385, G6534_09965, G6534_11910; maltose/glucose PTS system EIICB component: G6534_09395; glucose PTS system EIICBA or EIICB component: G6534_09970.
- Uracil <=> Cytosine. Cytosine + H2O <=> Uracil + Ammonia (R00974, EC 3.5.4.1). Catalysed by cytosine/creatinine deaminase: codA (G6534_08990).
- CDP <=> CMP. ATP + CMP <=> ADP + CDP (R00512, EC 2.7.4.25). Catalysed by CMP/dCMP kinase: G6534_04660.
- CTP <=> dCTP. dCTP + Thioredoxin disulfide + H2O <=> CTP + Thioredoxin (R02022, EC 1.17.4.2). Catalysed by ribonucleoside-triphosphate reductase (thioredoxin): nrdJ.
- dUTP <=> UTP. dUTP + Thioredoxin disulfide + H2O <=> UTP + Thioredoxin (R02023, EC 1.17.4.2). Catalysed by ribonucleoside-triphosphate reductase (thioredoxin): nrdJ.
- dUDP <=> dUMP. ATP + dUMP <=> ADP + dUDP (R02098, EC 2.7.4.9). Catalysed by dTMP kinase: G6534_07815.
- dUTP <=> UTP. UTP + Formate <=> dUTP + CO2 + H2O (R11635, EC 1.1.98.6). Catalysed by ribonucleoside-triphosphate reductase (formate): nrdD.
- CTP <=> dCTP. CTP + Formate <=> dCTP + CO2 + H2O (R11636, EC 1.1.98.6). Catalysed by ribonucleoside-triphosphate reductase (formate): nrdD.
- L-Serine <=> Dehydroalanine. L-Serine <=> Dehydroalanine + H2O (R00590, EC 4.3.1.17). Catalysed by L-serine dehydratase: sdaAB, sdaAA.
- L-Serine <=> 5,10-Methylenetetrahydromethanopterin. L-Serine + 5,6,7,8-Tetrahydromethanopterin <=> 5,10-Methylenetetrahydromethanopterin + Glycine + H2O (R09099, EC 2.1.2.1). Catalysed by glycine hydroxymethyltransferase: G6534_03605.
- Hydroxyproline <=> L-1-Pyrroline-3-hydroxy-5-carboxylate. Hydroxyproline + NAD+ <=> L-1-Pyrroline-3-hydroxy-5-carboxylate + NADH + H+ (R03291, EC 1.5.1.2). Catalysed by pyrroline-5-carboxylate reductase: proC.
- Hydroxyproline <=> L-1-Pyrroline-3-hydroxy-5-carboxylate. Hydroxyproline + NADP+ <=> L-1-Pyrroline-3-hydroxy-5-carboxylate + NADPH + H+ (R03293, EC 1.5.1.2). Catalysed by pyrroline-5-carboxylate reductase: proC.
- alpha-D-Ribose 1-phosphate <=> D-Ribose 5-phosphate (R01057, EC 5.4.2.2). Catalysed by phosphoglucomutase: G6534_02365.
- UMP <=> Uracil. UMP + Diphosphate <=> Uracil + 5-Phospho-alpha-D-ribose 1-diphosphate (R00966, EC 2.4.2.9). Catalysed by uracil phosphoribosyltransferase: upp (G6534_03715); pyrimidine operon attenuation protein / uracil phosphoribosyltransferase: pyrR (G6534_05155).
- Riboflavin <=> FMN. FMN + H2O <=> Riboflavin + Orthophosphate (R00548, EC 3.1.3.102). Catalysed by FMN hydrolase / 5-amino-6-(5-phospho-D-ribitylamino)uracil phosphatase: G6534_03015, G6534_03215.
- Thiamin diphosphate <=> Thiamin monophosphate. Thiamin diphosphate + H2O <=> Thiamin monophosphate + Orthophosphate (R00615, EC 3.6.1.-). Catalysed by ribosome biogenesis GTPase / thiamine phosphate phosphatase: rsgA.
- Thiamin diphosphate <=> Thiamin triphosphate. Thiamin diphosphate + ADP <=> Thiamin triphosphate + AMP (R11319, EC 2.7.4.3). Catalysed by adenylate kinase: G6534_08310.
- Inositol 1-phosphate <=> myo-Inositol. Inositol 1-phosphate + H2O <=> myo-Inositol + Orthophosphate (R01185, EC 3.1.3.25). Catalysed by myo-inositol-1(or 4)-monophosphatase: G6534_04070.
- Menaquinone <=> Menaquinol. Menaquinone + H+ + NADH <=> Menaquinol + NAD+ (R02964, EC 1.6.5.2). Catalysed by NAD(P)H dehydrogenase (quinone): G6534_05545, G6534_10785, G6534_11365.
- 2-Polyprenyl-6-methoxy-1,4-benzoquinone <=> 2-Polyprenyl-3-methyl-6-methoxy-1,4-benzoquinone. 2-Polyprenyl-6-methoxy-1,4-benzoquinone + S-Adenosyl-L-methionine <=> 2-Polyprenyl-3-methyl-6-methoxy-1,4-benzoquinone + S-Adenosyl-L-homocysteine (R08774). Catalysed by demethylmenaquinone methyltransferase / 2-methoxy-6-polyprenyl-1,4-benzoquinol methylase: ubiE.
- Links Ubiquinol and Ubiquinone. 2 Ubiquinol + Oxygen + 4 H+ <=> 2 Ubiquinone + 2 H2O + 4 H+ (R11325, EC 7.1.1.7). Catalysed by cytochrome bd ubiquinol oxidase subunit I: G6534_10520; cytochrome bd ubiquinol oxidase subunit II: cydB (G6534_10525).
- L-Homocysteine <=> L-Methionine. S-Methyl-L-methionine + L-Homocysteine <=> 2 L-Methionine (R11063, EC 2.1.1.10). Catalysed by homocysteine S-methyltransferase: mmuM (G6534_09900).
- meso-2,6-Diaminoheptanedioate <=> UDP-N-acetylmuramoyl-L-alanyl-gamma-D-glutamyl-meso-2,6-diaminopimelate. ATP + UDP-N-acetylmuramoyl-L-alanyl-D-glutamate + meso-2,6-Diaminoheptanedioate <=> ADP + Orthophosphate + UDP-N-acetylmuramoyl-L-alanyl-gamma-D-glutamyl-meso-2,6-diaminopimelate (R02788, EC 6.3.2.13). Catalysed by UDP-N-acetylmuramoyl-L-alanyl-D-glutamate--2,6-diaminopimelate ligase: G6534_10385.
- UDP-N-acetylmuramoyl-L-alanyl-gamma-D-glutamyl-meso-2,6-diaminopimelate <=> UDP-N-acetylmuramoyl-L-alanyl-D-glutamyl-6-carboxy-L-lysyl-D-alanyl-D-alanine. ATP + UDP-N-acetylmuramoyl-L-alanyl-gamma-D-glutamyl-meso-2,6-diaminopimelate + D-Alanyl-D-alanine <=> ADP + Orthophosphate + UDP-N-acetylmuramoyl-L-alanyl-D-glutamyl-6-carboxy-L-lysyl-D-alanyl-D-alanine (R04617, EC 6.3.2.10). Catalysed by UDP-N-acetylmuramoyl-tripeptide--D-alanyl-D-alanine ligase: G6534_08580.
- UDP-N-acetylmuramoyl-L-alanyl-D-glutamyl-6-carboxy-L-lysyl-D-alanyl-D-alanine <=> Undecaprenyl-diphospho-N-acetylmuramoyl-L-alanyl-D-glutamyl-meso-2,6-diaminopimeloyl-D-alanyl-D-alanine. UDP-N-acetylmuramoyl-L-alanyl-D-glutamyl-6-carboxy-L-lysyl-D-alanyl-D-alanine + di-trans,poly-cis-Undecaprenyl phosphate <=> UMP + Undecaprenyl-diphospho-N-acetylmuramoyl-L-alanyl-D-glutamyl-meso-2,6-diaminopimeloyl-D-alanyl-D-alanine (R05630, EC 2.7.8.13). Catalysed by phospho-N-acetylmuramoyl-pentapeptide-transferase: G6534_03915.
- Undecaprenyl-diphospho-N-acetylmuramoyl-L-alanyl-D-glutamyl-meso-2,6-diaminopimeloyl-D-alanyl-D-alanine <=> Undecaprenyl-diphospho-N-acetylmuramoyl-(N-acetylglucosamine)-L-alanyl-D-glutamyl-meso-2,6-diaminopimeloyl-D-alanyl-D-alanine. Undecaprenyl-diphospho-N-acetylmuramoyl-L-alanyl-D-glutamyl-meso-2,6-diaminopimeloyl-D-alanyl-D-alanine + UDP-N-acetyl-alpha-D-glucosamine <=> Undecaprenyl-diphospho-N-acetylmuramoyl-(N-acetylglucosamine)-L-alanyl-D-glutamyl-meso-2,6-diaminopimeloyl-D-alanyl-D-alanine + UDP (R05032, EC 2.4.1.227). Catalysed by UDP-N-acetylglucosamine--N-acetylmuramyl-(pentapeptide) pyrophosphoryl-undecaprenol N-acetylglucosamine transferase: murG (G6534_03925).
- Sucrose <=> D-Glucose + D-Fructose. Sucrose + H2O <=> D-Fructose + D-Glucose (R00801, EC 3.2.1.10, 3.2.1.20, 3.2.1.26). Catalysed by oligo-1,6-glucosidase: G6534_10040, G6534_10205, G6534_11915; alpha-glucosidase: G6534_05890, G6534_11855; beta-fructofuranosidase: G6534_01765.
- alpha,alpha'-Trehalose 6-phosphate <=> D-Glucose. H2O + alpha,alpha'-Trehalose 6-phosphate <=> D-Glucose + D-Glucose 6-phosphate (R00837, EC 3.2.1.122, 3.2.1.93). Catalysed by trehalose-6-phosphate hydrolase: G6534_08975; maltose-6'-phosphate glucosidase: G6534_11890.
- Cellobiose <=> D-Glucose. Cellobiose + H2O <=> 2 D-Glucose (R00306, EC 3.2.1.21). Catalysed by beta-glucosidase: G6534_03070.
- Cellodextrin <=> Cellobiose. Cellodextrin + (n-2) H2O <=> (n-2) D-Glucose + Cellobiose (R02887, EC 3.2.1.21). Catalysed by beta-glucosidase: G6534_03070.
- beta-D-Glucoside <=> D-Glucose. beta-D-Glucoside + H2O <=> D-Glucose + ROH (R03527, EC 3.2.1.21). Catalysed by beta-glucosidase: G6534_03070.
- Nicotinate D-ribonucleotide <=> Nicotinate. Nicotinate D-ribonucleotide + Diphosphate + ADP + Orthophosphate <=> Nicotinate + 5-Phospho-alpha-D-ribose 1-diphosphate + ATP + H2O + H+ (R01724, EC 6.3.4.21). Catalysed by nicotinate phosphoribosyltransferase: G6534_01350.
- NAD+ <=> NADP+. ATP + NAD+ <=> ADP + NADP+ (R00104, EC 2.7.1.23). Catalysed by NAD+ kinase: G6534_02165.
- NAD+ <=> Nicotinamide. NAD+ + Histone N6-acetyl-L-lysine + H2O <=> Nicotinamide + Histone-L-lysine + O-Acetyl-ADP-ribose + H+ (R10633, EC 2.3.1.286). Catalysed by NAD-dependent protein deacetylase/lipoamidase: G6534_08680.
- NAD+ <=> Nicotinamide. NAD+ + Protein N6-acetyl-L-lysine + H2O <=> Nicotinamide + Protein lysine + O-Acetyl-ADP-ribose + H+ (R10634, EC 2.3.1.286). Catalysed by NAD-dependent protein deacetylase/lipoamidase: G6534_08680.
- dGDP <=> dGTP. dGTP + Pyruvate <=> dGDP + Phosphoenolpyruvate (R01858, EC 2.7.1.40). Catalysed by pyruvate kinase: pyk.
- dGDP <=> dGMP. ATP + dGMP <=> ADP + dGDP (R02090, EC 2.7.4.8). Catalysed by guanylate kinase: gmk, G6534_10915.
- dCDP <=> dCMP. ATP + dCMP <=> ADP + dCDP (R01665, EC 2.7.4.25). Catalysed by CMP/dCMP kinase: G6534_04660.
- L-Alanine <=> Pyruvate. L-Alanine + NAD+ + H2O <=> Pyruvate + Ammonia + NADH + H+ (R00396, EC 1.4.1.1). Catalysed by alanine dehydrogenase: ald (G6534_00255), ald (G6534_08560).
- L-Alanine <=> D-Alanine (R00401, EC 5.1.1.1). Catalysed by alanine racemase: G6534_08565.
- Formate <=> Oxalate. Oxalate <=> Formate + CO2 (R00522, EC 4.1.1.2). Catalysed by oxalate decarboxylase: G6534_04945.
- L-Citrulline <=> L-Arginine. L-Arginine + H2O <=> L-Citrulline + Ammonia (R00552, EC 3.5.3.6). Catalysed by arginine deiminase: arcA (G6534_07170).
- D-Glucono-1,5-lactone <=> beta-D-Glucose. beta-D-Glucose + NAD+ <=> D-Glucono-1,5-lactone + NADH + H+ (R01520, EC 1.1.1.47). Catalysed by glucose 1-dehydrogenase: G6534_11525.
- D-Glucono-1,5-lactone <=> beta-D-Glucose. beta-D-Glucose + NADP+ <=> D-Glucono-1,5-lactone + NADPH + H+ (R01521, EC 1.1.1.47). Catalysed by glucose 1-dehydrogenase: G6534_11525.
- D-Gluconic acid <=> 6-Phospho-D-gluconate. ATP + D-Gluconic acid <=> ADP + 6-Phospho-D-gluconate (R01737, EC 2.7.1.12). Catalysed by gluconokinase: gntK (G6534_03255).
- O-Phospho-L-serine <=> L-Cysteine. O-Phospho-L-serine + Hydrogen sulfide <=> L-Cysteine + Orthophosphate (R07274, EC 2.5.1.47). Catalysed by cysteine synthase: G6534_09775.
- Thymidine <=> dTMP. ATP + Thymidine <=> ADP + dTMP (R01567, EC 2.7.1.21). Catalysed by thymidine kinase: G6534_03695.
- Maltose <=> D-Glucose. Maltose + H2O <=> 2 D-Glucose (R00028, EC 3.2.1.20). Catalysed by alpha-glucosidase: G6534_05890, G6534_11855.
- Maltose <=> D-Glucose. Maltose + Orthophosphate <=> D-Glucose + beta-D-Glucose 1-phosphate (R01555, EC 2.4.1.8). Catalysed by maltose phosphorylase: G6534_05855.
- Tetrahydrobiopterin <=> 7,8-Dihydrobiopterin. Tetrahydrobiopterin + NADP+ <=> 7,8-Dihydrobiopterin + NADPH + H+ (R11765, EC 1.5.1.3). Catalysed by dihydrofolate reductase: G6534_04730.
- Naringenin 7-O-beta-D-glucoside <=> Naringin. Naringin + H2O <=> Naringenin 7-O-beta-D-glucoside + beta-L-Rhamnose (R13064, EC 3.2.1.40). Catalysed by alpha-L-rhamnosidase: G6534_05005.
- Naringenin <=> Naringenin 7-O-beta-D-glucoside. Naringenin 7-O-beta-D-glucoside + H2O <=> Naringenin + beta-D-Glucose (R13081, EC 3.2.1.21). Catalysed by beta-glucosidase: G6534_03070.
- (S)-4-Hydroxymandelonitrile <=> Dhurrin. Dhurrin + H2O <=> (S)-4-Hydroxymandelonitrile + beta-D-Glucose (R10035, EC 3.2.1.21). Catalysed by beta-glucosidase: G6534_03070.
- Reduced FMN <=> FMN. Reduced FMN + NADP+ <=> FMN + NADPH + H+ (R05706, EC 1.5.1.38). Catalysed by FMN reductase (NADPH): nfsA (G6534_03655).
- Propanoate <=> Propanoyl phosphate. ATP + Propanoate <=> ADP + Propanoyl phosphate (R01353, EC 2.7.2.1). Catalysed by acetate kinase: G6534_02870, G6534_10480, G6534_10550.
- D-Galactosamine 6-phosphate <=> D-Tagatose 6-phosphate. D-Galactosamine 6-phosphate + H2O <=> D-Tagatose 6-phosphate + Ammonia (R08365, EC 3.5.99.-). Catalysed by D-galactosamine 6-phosphate deaminase/isomerase: G6534_09345.
- D-Tagatose 6-phosphate <=> D-Tagatose 1,6-bisphosphate. D-Tagatose 6-phosphate + ATP <=> D-Tagatose 1,6-bisphosphate + ADP (R03236, EC 2.7.1.11, 2.7.1.144). Catalysed by 6-phosphofructokinase 1: pfkA; tagatose 6-phosphate kinase: G6534_11235.
- D-Tagatose 1,6-bisphosphate <=> D-Glyceraldehyde 3-phosphate. D-Tagatose 1,6-bisphosphate <=> Glycerone phosphate + D-Glyceraldehyde 3-phosphate (R01069, EC 4.1.2.40). Catalysed by tagatose 1,6-diphosphate aldolase: lacD (G6534_11230).
- D-Tagatose 6-phosphate <=> D-Tagatose 1,6-bisphosphate. CTP + D-Tagatose 6-phosphate <=> CDP + D-Tagatose 1,6-bisphosphate (R03237, EC 2.7.1.11). Catalysed by 6-phosphofructokinase 1: pfkA.
- D-Tagatose 6-phosphate <=> D-Tagatose 1,6-bisphosphate. UTP + D-Tagatose 6-phosphate <=> UDP + D-Tagatose 1,6-bisphosphate (R03238, EC 2.7.1.11). Catalysed by 6-phosphofructokinase 1: pfkA.
- D-Tagatose 6-phosphate <=> D-Tagatose 1,6-bisphosphate. ITP + D-Tagatose 6-phosphate <=> IDP + D-Tagatose 1,6-bisphosphate (R03239, EC 2.7.1.11). Catalysed by 6-phosphofructokinase 1: pfkA.
- myo-Inositol 4-phosphate <=> myo-Inositol. myo-Inositol 4-phosphate + H2O <=> myo-Inositol + Orthophosphate (R01186, EC 3.1.3.25). Catalysed by myo-inositol-1(or 4)-monophosphatase: G6534_04070.
- Glycerone <=> Glycerone phosphate. Phosphoenolpyruvate + Glycerone <=> Pyruvate + Glycerone phosphate (R01012, EC 2.7.1.121). Catalysed by phosphoenolpyruvate---glycerone phosphotransferase subunit DhaK: dhaK (G6534_03160); phosphoenolpyruvate---glycerone phosphotransferase subunit DhaL: dhaL (G6534_03165); phosphoenolpyruvate---glycerone phosphotransferase subunit DhaM: G6534_03170.
- 3,4-Dihydroxymandelaldehyde <=> 3,4-Dihydroxyphenylethyleneglycol. 3,4-Dihydroxyphenylethyleneglycol + NAD+ <=> 3,4-Dihydroxymandelaldehyde + NADH + H+ (R04880, EC 1.1.1.1). Catalysed by acetaldehyde dehydrogenase / alcohol dehydrogenase: adhE.
- Creatinine <=> N-Methylhydantoin. Creatinine + H2O <=> N-Methylhydantoin + Ammonia (R02922, EC 3.5.4.21). Catalysed by cytosine/creatinine deaminase: codA.
- 3'-Phosphoadenylyl sulfate <=> Adenylyl sulfate. 3'-Phosphoadenylyl sulfate + H2O <=> Adenylyl sulfate + Orthophosphate (R00508, EC 3.1.3.7). Catalysed by bifunctional oligoribonuclease and PAP phosphatase NrnA: G6534_07555, G6534_11045.
- Lactose <=> Lactose 6'-phosphate. Protein N(pi)-phospho-L-histidine + Lactose <=> Protein histidine + Lactose 6'-phosphate (R04393, EC 2.7.1.207). Catalysed by lactose PTS system EIIA component: G6534_04315, G6534_04335, G6534_11135; lactose PTS system EIICB component: G6534_04320, G6534_04340, G6534_11145.
- Lactose 6'-phosphate <=> D-Galactose 6-phosphate. Lactose 6'-phosphate + H2O <=> beta-D-Glucose + D-Galactose 6-phosphate (R03256, EC 3.2.1.85). Catalysed by 6-phospho-beta-galactosidase: lacG (G6534_04325), lacG (G6534_04345), lacG (G6534_11140).
- D-Galactose 6-phosphate <=> D-Tagatose 6-phosphate (R03240, EC 5.3.1.26). Catalysed by galactose-6-phosphate isomerase: lacA (G6534_10640), lacB (G6534_10645), lacB (G6534_11240), lacA (G6534_11245).
- Raffinose <=> Sucrose. Raffinose + H2O <=> D-Galactose + Sucrose (R01103, EC 3.2.1.22). Catalysed by alpha-galactosidase: G6534_11685.
- Raffinose <=> Melibiose. Raffinose + H2O <=> Melibiose + D-Fructose (R02410, EC 3.2.1.26). Catalysed by beta-fructofuranosidase: G6534_01765.
- Melibiose <=> D-Glucose. Melibiose + H2O <=> D-Galactose + D-Glucose (R01101, EC 3.2.1.22). Catalysed by alpha-galactosidase: G6534_11685.
- Stachyose <=> D-Gal alpha 1->6D-Gal alpha 1->6D-Glucose. Stachyose + H2O <=> D-Gal alpha 1->6D-Gal alpha 1->6D-Glucose + D-Fructose (R03635, EC 3.2.1.26). Catalysed by beta-fructofuranosidase: G6534_01765.
- D-Gal alpha 1->6D-Gal alpha 1->6D-Glucose <=> D-Galactose. D-Gal alpha 1->6D-Gal alpha 1->6D-Glucose + H2O <=> D-Galactose + Melibiose (R05549, EC 3.2.1.22). Catalysed by alpha-galactosidase: G6534_11685.
- Raffinose <=> Stachyose. Stachyose + H2O <=> Raffinose + D-Galactose (R03634, EC 3.2.1.22). Catalysed by alpha-galactosidase: G6534_11685.
- sn-Glycerol 3-phosphate <=> Glycerol. ATP + Glycerol <=> ADP + sn-Glycerol 3-phosphate (R00847, EC 2.7.1.30). Catalysed by glycerol kinase: glpK (G6534_01290), glpK (G6534_01295).
- sn-Glycerol 3-phosphate <=> 1-Acyl-sn-glycerol 3-phosphate. Acyl phosphate + sn-Glycerol 3-phosphate <=> 1-Acyl-sn-glycerol 3-phosphate + Orthophosphate (R12241, EC 2.3.1.275). Catalysed by acyl phosphate:glycerol-3-phosphate acyltransferase: plsY (G6534_04820).
- 1,2-Diacyl-sn-glycerol <=> Phosphatidate. ATP + 1,2-Diacyl-sn-glycerol <=> ADP + Phosphatidate (R02240, EC 2.7.1.107). Catalysed by diacylglycerol kinase (ATP): G6534_01510.
- Diglucosyldiacylglycerol <=> Glycerophosphoglycoglycerolipid. Phosphatidylglycerol + Diglucosyldiacylglycerol <=> 1,2-Diacyl-sn-glycerol + Glycerophosphoglycoglycerolipid (R05081, EC 2.7.8.20). Catalysed by lipoteichoic acid synthase: G6534_02570, G6534_03110, G6534_03115.
- 1,2-Diacyl-sn-glycerol <=> 1,2-Diacyl-3-alpha-D-glucosyl-sn-glycerol. UDP-glucose + 1,2-Diacyl-sn-glycerol <=> UDP + 1,2-Diacyl-3-alpha-D-glucosyl-sn-glycerol (R10850, EC 2.4.1.337). Catalysed by 1,2-diacylglycerol 3-alpha-glucosyltransferase: G6534_02555.
- alpha-Kojibiosyldiacylglycerol <=> Glycerophosphoglycoglycerolipid. Phosphatidylglycerol + alpha-Kojibiosyldiacylglycerol <=> 1,2-Diacyl-sn-glycerol + Glycerophosphoglycoglycerolipid (R10849, EC 2.7.8.20). Catalysed by lipoteichoic acid synthase: G6534_02570, G6534_03110, G6534_03115.
- N-Acetyl-D-glucosamine 6-phosphate <=> D-Glucosamine 6-phosphate. N-Acetyl-D-glucosamine 6-phosphate + H2O <=> D-Glucosamine 6-phosphate + Acetate (R02059, EC 3.5.1.25). Catalysed by N-acetylglucosamine-6-phosphate deacetylase: nagA (G6534_09335), nagA (G6534_09340).
- N-Acetyl-D-glucosamine 6-phosphate <=> N-Acetylmuramic acid 6-phosphate. (R)-Lactate + N-Acetyl-D-glucosamine 6-phosphate <=> N-Acetylmuramic acid 6-phosphate + H2O (R08555, EC 4.2.1.126). Catalysed by N-acetylmuramic acid 6-phosphate etherase: murQ (G6534_04875).
- Lactosylceramide <=> Globotriaosylceramide. H2O + Globotriaosylceramide <=> D-Galactose + Lactosylceramide (R05961, EC 3.2.1.22). Catalysed by alpha-galactosidase: G6534_11685.
- CDP-diacylglycerol <=> Phosphatidylglycerophosphate. CDP-diacylglycerol + sn-Glycerol 3-phosphate <=> CMP + Phosphatidylglycerophosphate (R01801, EC 2.7.8.5). Catalysed by CDP-diacylglycerol---glycerol-3-phosphate 3-phosphatidyltransferase: pgsA (G6534_02235).
- Phosphatidylglycerophosphate <=> Phosphatidylglycerol. Phosphatidylglycerophosphate + H2O <=> Phosphatidylglycerol + Orthophosphate (R02029, EC 3.1.3.27). Catalysed by phosphatidylglycerophosphatase: G6534_06965.
- Cardiolipin <=> Phosphatidylglycerol. 2 Phosphatidylglycerol <=> Cardiolipin + Glycerol (R07390, EC 2.7.8.-). Catalysed by cardiolipin synthase A/B: cls (G6534_09460).
- D-Glucose 6-phosphate <=> D-Glucose. ATP + D-Glucose <=> ADP + D-Glucose 6-phosphate (R00299, EC 2.7.1.2). Catalysed by glucokinase: G6534_06835.
- D-Glucose 6-phosphate <=> D-Fructose 6-phosphate (R00771, EC 5.3.1.9). Catalysed by glucose-6-phosphate isomerase: G6534_03125.
- Cys-Gly <=> Glycine + L-Cysteine. Cys-Gly + H2O <=> L-Cysteine + Glycine (R00899, EC 3.4.11.2). Catalysed by aminopeptidase N: G6534_11650.
- R-S-Cysteinylglycine <=> S-Substituted L-cysteine. R-S-Cysteinylglycine + H2O <=> S-Substituted L-cysteine + Glycine (R04951, EC 3.4.11.2). Catalysed by aminopeptidase N: G6534_11650.
- Glutathione disulfide <=> Glutathione. 2 Glutathione + NADP+ <=> Glutathione disulfide + NADPH + H+ (R00115, EC 1.8.1.7). Catalysed by glutathione reductase (NADPH): G6534_03240, G6534_04940, G6534_06335.
- Glutathione disulfide <=> Glutathione. Hydrogen peroxide + 2 Glutathione <=> Glutathione disulfide + 2 H2O (R00274, EC 1.11.1.9). Catalysed by glutathione peroxidase: G6534_00850.
- Peptide <=> L-Proline. Peptide + H2O <=> L-Proline + Peptide (R00135, EC 3.4.11.5). Catalysed by proline iminopeptidase: G6534_11295.
- L-Asparagine <=> L-Aspartate. ATP + L-Aspartate + Ammonia <=> AMP + Diphosphate + L-Asparagine (R00483, EC 6.3.1.1). Catalysed by aspartate--ammonia ligase: G6534_11710.
- L-Asparagine <=> L-Aspartate. ATP + L-Aspartate + L-Glutamine + H2O <=> AMP + Diphosphate + L-Asparagine + L-Glutamate (R00578, EC 6.3.5.4). Catalysed by asparagine synthase (glutamine-hydrolysing): asnB (G6534_00410).
- ITP <=> IMP. ITP + H2O <=> IMP + Diphosphate (R00720, EC 3.6.1.66). Catalysed by XTP/dITP diphosphohydrolase: G6534_07500.
- Ethanol <=> Acetaldehyde. Ethanol + NAD+ <=> Acetaldehyde + NADH + H+ (R00754, EC 1.1.1.1). Catalysed by acetaldehyde dehydrogenase / alcohol dehydrogenase: adhE.
- Maltose 6'-phosphate <=> D-Glucose 6-phosphate. H2O + Maltose 6'-phosphate <=> D-Glucose + D-Glucose 6-phosphate (R00838, EC 3.2.1.122). Catalysed by maltose-6'-phosphate glucosidase: G6534_11890.
- D-Ribose <=> D-Ribose 5-phosphate. ATP + D-Ribose <=> ADP + D-Ribose 5-phosphate (R01051, EC 2.7.1.15). Catalysed by ribokinase: rbsK (G6534_01435).
- ADP-ribose <=> D-Ribose 5-phosphate. ADP-ribose + H2O <=> AMP + D-Ribose 5-phosphate (R01054, EC 3.6.1.13, 3.6.1.-). Catalysed by ADP-ribose diphosphatase: G6534_03975.
- Butanal <=> Butanoyl-CoA. Butanal + CoA + NAD+ <=> Butanoyl-CoA + NADH + H+ (R01172, EC 1.2.1.10). Catalysed by acetaldehyde dehydrogenase / alcohol dehydrogenase: adhE.
- 5-Methylcytosine <=> Thymine. 5-Methylcytosine + H2O <=> Thymine + Ammonia (R01411, EC 3.5.4.1). Catalysed by cytosine/creatinine deaminase: codA.
- Cob(I)alamin <=> Cobamide coenzyme. ATP + Cob(I)alamin <=> Triphosphate + Cobamide coenzyme (R01492, EC 2.5.1.17). Catalysed by cob(I)alamin adenosyltransferase: G6534_03205.
- Pyridoxal <=> Pyridoxine. Pyridoxine + NADP+ <=> Pyridoxal + NADPH + H+ (R01708, EC 1.1.1.65). Catalysed by pyridoxine 4-dehydrogenase: G6534_11040.
- (S)-Lactaldehyde <=> Methylglyoxal. (S)-Lactaldehyde + NADP+ <=> Methylglyoxal + NADPH + H+ (R02260, EC 1.1.1.283). Catalysed by methylglyoxal/glyoxal reductase: G6534_08125.
- Nicotinamide D-ribonucleotide <=> NAD+. ATP + Nicotinamide D-ribonucleotide <=> Diphosphate + NAD+ (R00137, EC 2.7.7.18). Catalysed by nicotinate-nucleotide adenylyltransferase: G6534_03420, G6534_06950.
- Deoxyuridine <=> dUMP. ATP + Deoxyuridine <=> ADP + dUMP (R02099, EC 2.7.1.21). Catalysed by thymidine kinase: G6534_03695.
- (R)-S-Lactoylglutathione <=> Methylglyoxal. (R)-S-Lactoylglutathione <=> Glutathione + Methylglyoxal (R02530, EC 4.4.1.5). Catalysed by lactoylglutathione lyase: G6534_01750, G6534_05610, G6534_05840.
- beta-D-Fructose 6-phosphate <=> alpha-D-Glucose 6-phosphate. alpha-D-Glucose 6-phosphate <=> beta-D-Fructose 6-phosphate (R02740, EC 5.3.1.9). Catalysed by glucose-6-phosphate isomerase: G6534_03125.
- 2-Deoxy-D-ribose 5-phosphate <=> D-Glyceraldehyde 3-phosphate. 2-Deoxy-D-ribose 5-phosphate <=> D-Glyceraldehyde 3-phosphate + Acetaldehyde (R01066, EC 4.1.2.4). Catalysed by deoxyribose-phosphate aldolase: deoC (G6534_10020).
- 2-Deoxy-D-ribose 5-phosphate <=> Deoxyribose. 2-Deoxy-D-ribose 5-phosphate + ADP <=> Deoxyribose + ATP (R02750, EC 2.7.1.15). Catalysed by ribokinase: rbsK.
- 3-Oxoacyl-[acyl-carrier protein] <=> (3R)-3-Hydroxyacyl-[acyl-carrier protein]. (3R)-3-Hydroxyacyl-[acyl-carrier protein] + NADP+ <=> 3-Oxoacyl-[acyl-carrier protein] + NADPH + H+ (R02767, EC 1.1.1.100). Catalysed by 3-oxoacyl-[acyl-carrier protein] reductase: G6534_02225.
- UDP-N-acetylmuramoyl-L-alanine <=> UDP-N-acetylmuramoyl-L-alanyl-D-glutamate. ATP + UDP-N-acetylmuramoyl-L-alanine + D-Glutamate <=> ADP + Orthophosphate + UDP-N-acetylmuramoyl-L-alanyl-D-glutamate (R02783, EC 6.3.2.9). Catalysed by UDP-N-acetylmuramoylalanine--D-glutamate ligase: G6534_03920.
- UDP-N-acetylmuramoyl-L-alanyl-gamma-D-glutamyl-L-lysine <=> UDPMurNAc(oyl-L-Ala-D-gamma-Glu-L-Lys-D-Ala-D-Ala). ATP + UDP-N-acetylmuramoyl-L-alanyl-gamma-D-glutamyl-L-lysine + D-Alanyl-D-alanine <=> ADP + Orthophosphate + UDPMurNAc(oyl-L-Ala-D-gamma-Glu-L-Lys-D-Ala-D-Ala) (R04573, EC 6.3.2.10). Catalysed by UDP-N-acetylmuramoyl-tripeptide--D-alanyl-D-alanine ligase: G6534_08580.
- UDPMurNAc(oyl-L-Ala-D-gamma-Glu-L-Lys-D-Ala-D-Ala) <=> MurAc(oyl-L-Ala-D-gamma-Glu-L-Lys-D-Ala-D-Ala)-diphospho-undecaprenol. UDPMurNAc(oyl-L-Ala-D-gamma-Glu-L-Lys-D-Ala-D-Ala) + di-trans,poly-cis-Undecaprenyl phosphate <=> UMP + MurAc(oyl-L-Ala-D-gamma-Glu-L-Lys-D-Ala-D-Ala)-diphospho-undecaprenol (R05629, EC 2.7.8.13). Catalysed by phospho-N-acetylmuramoyl-pentapeptide-transferase: G6534_03915.
- MurAc(oyl-L-Ala-D-gamma-Glu-L-Lys-D-Ala-D-Ala)-diphospho-undecaprenol <=> Undecaprenyl-diphospho-N-acetylmuramoyl-(N-acetylglucosamine)-L-alanyl-gamma-D-glutamyl-L-lysyl-D-alanyl-D-alanine. MurAc(oyl-L-Ala-D-gamma-Glu-L-Lys-D-Ala-D-Ala)-diphospho-undecaprenol + UDP-N-acetyl-alpha-D-glucosamine <=> Undecaprenyl-diphospho-N-acetylmuramoyl-(N-acetylglucosamine)-L-alanyl-gamma-D-glutamyl-L-lysyl-D-alanyl-D-alanine + UDP (R05662, EC 2.4.1.227). Catalysed by UDP-N-acetylglucosamine--N-acetylmuramyl-(pentapeptide) pyrophosphoryl-undecaprenol N-acetylglucosamine transferase: murG.
- Undecaprenyl-diphospho-N-acetylmuramoyl-(N-acetylglucosamine)-L-alanyl-gamma-D-glutamyl-L-lysyl-D-alanyl-D-alanine <=> Undecaprenyl-diphospho-N-acetylmuramoyl-(N-acetylglucosamine)-L-alanyl-D-isoglutaminyl-L-lysyl-D-alanyl-D-alanine. ATP + Undecaprenyl-diphospho-N-acetylmuramoyl-(N-acetylglucosamine)-L-alanyl-gamma-D-glutamyl-L-lysyl-D-alanyl-D-alanine + Ammonia <=> ADP + Orthophosphate + Undecaprenyl-diphospho-N-acetylmuramoyl-(N-acetylglucosamine)-L-alanyl-D-isoglutaminyl-L-lysyl-D-alanyl-D-alanine (R05030, EC 6.3.5.13). Catalysed by lipid II isoglutaminyl synthase (glutamine-hydrolysing): G6534_10475; lipid II isoglutaminyl synthase (glutamine-hydrolysing): G6534_03690.
- XTP <=> Xanthosine 5'-phosphate. XTP + H2O <=> Xanthosine 5'-phosphate + Diphosphate (R02720, EC 3.6.1.66). Catalysed by XTP/dITP diphosphohydrolase: G6534_07500.
- Pantetheine <=> Pantetheine 4'-phosphate. ATP + Pantetheine <=> ADP + Pantetheine 4'-phosphate (R02971, EC 2.7.1.33). Catalysed by type I pantothenate kinase: G6534_11385.
- 3-Mercaptolactate <=> Mercaptopyruvate. 3-Mercaptolactate + NAD+ <=> Mercaptopyruvate + NADH + H+ (R03104, EC 1.1.1.27). Catalysed by L-lactate dehydrogenase: G6534_08550, G6534_09405, G6534_09415.
- UDP-N-acetylmuramoyl-L-alanine <=> UDP-N-acetylmuramate. ATP + UDP-N-acetylmuramate + L-Alanine <=> ADP + Orthophosphate + UDP-N-acetylmuramoyl-L-alanine (R03193, EC 6.3.2.8). Catalysed by UDP-N-acetylmuramate--alanine ligase: G6534_07055.
- 2-Carboxy-2,5-dihydro-5-oxofuran-2-acetate <=> 2-Oxo-2,3-dihydrofuran-5-acetate. 2-Carboxy-2,5-dihydro-5-oxofuran-2-acetate <=> 2-Oxo-2,3-dihydrofuran-5-acetate + CO2 (R03470, EC 4.1.1.44). Catalysed by 4-carboxymuconolactone decarboxylase: G6534_00455, G6534_00465.
- 2',3'-Cyclic AMP <=> 3'-AMP. 2',3'-Cyclic AMP + H2O <=> 3'-AMP (R03537, EC 3.1.4.16). Catalysed by 2',3'-cyclic-nucleotide 2'-phosphodiesterase: G6534_07605.
- 2',3'-Cyclic UMP <=> 3'-UMP. 2',3'-Cyclic UMP + H2O <=> 3'-UMP (R03538, EC 3.1.4.16). Catalysed by 2',3'-cyclic-nucleotide 2'-phosphodiesterase: G6534_07605.
- Carbamate <=> Carbamoyl phosphate. ATP + Carbamate <=> ADP + Carbamoyl phosphate (R01395, EC 2.7.2.2, 6.3.5.5). Catalysed by carbamate kinase: arcC; carbamoyl-phosphate synthase large subunit: G6534_05145, carB; carbamoyl-phosphate synthase small subunit: G6534_05150, G6534_11750.
- L-Selenocysteine <=> L-Alanine + Hydrogen selenide. L-Selenocysteine + Reduced acceptor <=> Hydrogen selenide + L-Alanine + Acceptor (R03599, EC 4.4.1.16). Catalysed by cysteine desulfurase / selenocysteine lyase: G6534_10270.
- Selenophosphoric acid <=> L-Selenocysteinyl-tRNA(Sec). L-Seryl-tRNA(Sec) + Selenophosphoric acid <=> L-Selenocysteinyl-tRNA(Sec) + Orthophosphate (R08219, EC 2.9.1.1). Catalysed by L-seryl-tRNA(Ser) seleniumtransferase: G6534_09995.
- Phylloquinone <=> Phylloquinol. Phylloquinone + NADH + H+ <=> Phylloquinol + NAD+ (R03816, EC 1.6.5.2). Catalysed by NAD(P)H dehydrogenase (quinone): G6534_05545, G6534_10785, G6534_11365.
- Glutaminyl-tRNA <=> L-Glutamyl-tRNA(Gln). Glutaminyl-tRNA + L-Glutamate + Orthophosphate + ADP <=> L-Glutamyl-tRNA(Gln) + L-Glutamine + ATP + H2O (R03905, EC 6.3.5.7). Catalysed by aspartyl-tRNA(Asn)/glutamyl-tRNA(Gln) amidotransferase subunit A: gatA (G6534_01500); aspartyl-tRNA(Asn)/glutamyl-tRNA(Gln) amidotransferase subunit B: gatB (G6534_01505); aspartyl-tRNA(Asn)/glutamyl-tRNA(Gln) amidotransferase subunit C: gatC (G6534_01495).
- L-Glutamyl-tRNA(Gln) <=> L-Glutamate. ATP + L-Glutamate + tRNA(Gln) <=> AMP + Diphosphate + L-Glutamyl-tRNA(Gln) (R03651, EC 6.1.1.24). Catalysed by nondiscriminating glutamyl-tRNA synthetase: G6534_07915.
- 2',3'-Cyclic CMP <=> 3'-CMP. 2',3'-Cyclic CMP + H2O <=> 3'-CMP (R03929, EC 3.1.4.16). Catalysed by 2',3'-cyclic-nucleotide 2'-phosphodiesterase: G6534_07605.
- 2-Aminoethylphosphonate <=> Phosphonoacetaldehyde. 2-Aminoethylphosphonate + Pyruvate <=> Phosphonoacetaldehyde + L-Alanine (R04152, EC 2.6.1.37). Catalysed by 2-aminoethylphosphonate-pyruvate transaminase: phnW (G6534_08095).
- alpha-D-Galactosyl-(1->4)-beta-D-galactosyl-(1->4)-beta-D-glucosyl-(1<->1)-ceramide <=> Lactosylceramide. alpha-D-Galactosyl-(1->4)-beta-D-galactosyl-(1->4)-beta-D-glucosyl-(1<->1)-ceramide + H2O <=> D-Galactose + Lactosylceramide (R03618, EC 3.2.1.22). Catalysed by alpha-galactosidase: G6534_11685.
- 2-Methylbut-2-enoyl-CoA <=> (S)-2-Methylbutanoyl-CoA. (S)-2-Methylbutanoyl-CoA + Acceptor <=> 2-Methylbut-2-enoyl-CoA + Reduced acceptor (R03172, EC 1.3.8.1). Catalysed by butyryl-CoA dehydrogenase: G6534_08915.
- 4-Hydroxyphenylethanol <=> 4-Hydroxyphenylacetaldehyde. 4-Hydroxyphenylethanol + NAD+ <=> 4-Hydroxyphenylacetaldehyde + NADH + H+ (R04304, EC 1.1.1.90). Catalysed by aryl-alcohol dehydrogenase: G6534_04610.
- L-Selenocystathionine <=> Selenohomocysteine. L-Selenocystathionine + H2O <=> Selenohomocysteine + Ammonia + Pyruvate (R04941, EC 4.4.1.13). Catalysed by cysteine-S-conjugate beta-lyase: G6534_06645, G6534_11155; cysteine-S-conjugate beta-lyase: G6534_03415, G6534_09390, G6534_10315.
- Selenohomocysteine <=> L-Selenomethionine. Selenohomocysteine + 5-Methyltetrahydropteroyltri-L-glutamate <=> L-Selenomethionine + Tetrahydropteroyltri-L-glutamate (R09365, EC 2.1.1.14). Catalysed by 5-methyltetrahydropteroyltriglutamate--homocysteine methyltransferase: metE.
- L-Selenomethionine <=> Selenomethionyl-tRNA(Met). ATP + L-Selenomethionine + tRNA(Met) <=> AMP + Diphosphate + Selenomethionyl-tRNA(Met) (R04773, EC 6.1.1.10). Catalysed by methionyl-tRNA synthetase: metG (G6534_08675).
- 2',3'-Cyclic GMP <=> Guanosine 3'-phosphate. 2',3'-Cyclic GMP + H2O <=> Guanosine 3'-phosphate (R05135, EC 3.1.4.16). Catalysed by 2',3'-cyclic-nucleotide 2'-phosphodiesterase: G6534_07605.
- trans-3-Chloroallyl aldehyde <=> trans-3-Chloro-2-propene-1-ol. trans-3-Chloro-2-propene-1-ol + NAD+ <=> trans-3-Chloroallyl aldehyde + NADH + H+ (R05233, EC 1.1.1.1). Catalysed by acetaldehyde dehydrogenase / alcohol dehydrogenase: adhE.
- cis-3-Chloroallyl aldehyde <=> cis-3-Chloro-2-propene-1-ol. cis-3-Chloro-2-propene-1-ol + NAD+ <=> cis-3-Chloroallyl aldehyde + NADH + H+ (R05234, EC 1.1.1.1). Catalysed by acetaldehyde dehydrogenase / alcohol dehydrogenase: adhE.
- (R)-Lipoate <=> Lipoyl-AMP. ATP + (R)-Lipoate <=> Diphosphate + Lipoyl-AMP (R07770, EC 6.3.1.20). Catalysed by lipoate---protein ligase: G6534_05185, G6534_11030.
- N-Acetyl-D-galactosamine <=> N-Acetyl-D-galactosamine 6-phosphate. N-Acetyl-D-galactosamine + Protein N(pi)-phospho-L-histidine <=> N-Acetyl-D-galactosamine 6-phosphate + Protein histidine (R08366, EC 2.7.1.-). Catalysed by N-acetylgalactosamine PTS system EIIA component: G6534_10100.
- D-Galactosamine <=> D-Galactosamine 6-phosphate. D-Galactosamine + Protein N(pi)-phospho-L-histidine <=> D-Galactosamine 6-phosphate + Protein histidine (R08367, EC 2.7.1.-). Catalysed by N-acetylgalactosamine PTS system EIIA component: G6534_10100; galactosamine PTS system EIIC component: agaC (G6534_10110); galactosamine PTS system EIID component: agaD (G6534_10105).
- scyllo-Inositol <=> 2,4,6/3,5-Pentahydroxycyclohexanone. scyllo-Inositol + NADP+ <=> 2,4,6/3,5-Pentahydroxycyclohexanone + NADPH + H+ (R09954, EC 1.1.1.-). Catalysed by scyllo-inositol 2-dehydrogenase (NADP+): G6534_06555.
- Linamarin <=> Acetone cyanohydrin. Linamarin + H2O <=> Acetone cyanohydrin + beta-D-Glucose (R10040, EC 3.2.1.21). Catalysed by beta-glucosidase: G6534_03070.
- (S)-2-Aminobutanoate <=> 2-Oxobutanoate. (S)-2-Aminobutanoate + 2-Oxoglutarate <=> 2-Oxobutanoate + L-Glutamate (R10991, EC 2.6.1.42). Catalysed by branched-chain amino acid aminotransferase: G6534_01710.
- (R)-Lipoate <=> Enzyme N6-(lipoyl)lysine. ATP + (R)-Lipoate + [Lipoyl-carrier protein]-L-lysine <=> Protein N6-(lipoyl)lysine + AMP + Diphosphate (R11143, EC 6.3.1.20). Catalysed by lipoate---protein ligase: G6534_05185, G6534_11030.
- Isomaltose <=> D-Glucose. Isomaltose + H2O <=> alpha-D-Glucose + D-Glucose (R01718, EC 3.2.1.10). Catalysed by oligo-1,6-glucosidase: G6534_10040, G6534_10205, G6534_11915.
- Acyl-[acyl-carrier protein] <=> Acyl phosphate. Acyl-[acyl-carrier protein] + Orthophosphate <=> Acyl phosphate + Acyl-carrier protein (R12240, EC 2.3.1.274). Catalysed by phosphate acyltransferase: plsX (G6534_06615).
- (R)-Lipoate <=> Lipoylprotein. ATP + (R)-Lipoate + Glycine cleavage system H <=> Lipoylprotein + AMP + Diphosphate (R12433, EC 6.3.1.20). Catalysed by lipoate---protein ligase: G6534_05185, G6534_11030.
- Dihydrolipoate <=> Dihydrolipoyl-AMP. ATP + Dihydrolipoate <=> Dihydrolipoyl-AMP + Diphosphate (R12434). Catalysed by lipoate---protein ligase: G6534_05185, G6534_11030.
- Daidzin <=> Daidzein. Daidzin + H2O <=> Daidzein + beta-D-Glucose (R13051, EC 3.2.1.21). Catalysed by beta-glucosidase: G6534_03070.

## Other genes on the map
- atpB (G6534_03720): F0F1 ATP synthase subunit [K02108]
- atpF (G6534_03730): F0F1 ATP synthase subunit [K02109]
- atpE (G6534_03725): F0F1 ATP synthase subunit [K02110]
- G6534_03740: F0F1 ATP synthase subunit alpha [K02111; EC 7.1.2.2, 7.2.2.1]
- atpD (G6534_03750): F0F1 ATP synthase subunit beta [K02112; EC 7.1.2.2, 7.2.2.1]
- G6534_03735: F0F1 ATP synthase subunit delta [K02113]
- G6534_03755: F0F1 ATP synthase subunit epsilon [K02114]
- G6534_03745: F0F1 ATP synthase subunit gamma [K02115]
- nagB (G6534_10620): glucosamine-6-phosphate deaminase [K02564; EC 3.5.99.6]
- G6534_07470: penicillin-binding protein [K03693]
- G6534_10580: NAD(P)/FAD-dependent oxidoreductase [K03885; EC 1.6.5.9]
- G6534_05220: penicillin-binding protein [K05366; EC 2.4.99.28, 3.4.16.4]
- G6534_10390: D-alanyl-D-alanine carboxypeptidase [K07258; EC 3.4.16.4]
- G6534_03910: penicillin-binding protein [K08724]
- G6534_07130: PBP1A family penicillin-binding protein [K12555; EC 2.4.99.28, 3.4.16.4]
- G6534_10805: glycosyl transferase family 51 [K18770; EC 2.4.99.28, 3.4.16.4]
- G6534_06860: penicillin-binding protein 2 [K21465]

This pathway is Metabolic pathways - Companilactobacillus pabuli.
KEGG pathway cpab01100

## Modules complete in this genome
- Cysteine biosynthesis, serine => cysteine (M00021)
- Riboflavin biosynthesis, plants and bacteria, GTP => riboflavin/FMN/FAD (M00125)
- C10-C20 isoprenoid biosynthesis, bacteria (M00364)
- Histidine biosynthesis, PRPP => histidine (M00026)
- Ornithine biosynthesis, glutamate => ornithine (M00028)
- De novo purine biosynthesis, PRPP + glutamine => IMP (M00048)
- Polyamine biosynthesis, arginine => ornithine => putrescine (M00134)
- C1-unit interconversion, prokaryotes (M00140)
- Glycolysis, core module involving three-carbon compounds (M00002)
- PRPP biosynthesis, ribose-5P => PRPP (M00005)
- Pentose phosphate pathway, oxidative phase, glucose-6P => ribulose-5P (M00006)
- Glycolysis (Embden-Meyerhof pathway), glucose => pyruvate (M00001)
- Proline biosynthesis, glutamate => proline (M00015)
- Threonine biosynthesis, aspartate => homoserine => threonine (M00018)
- Coenzyme A biosynthesis, pantothenate => CoA (M00120)
- UDP-Glc biosynthesis, Glc => UDP-Glc (M00549)
- Galactose degradation, Leloir pathway, galactose => alpha-D-glucose-1P (M00632)
- UDP-Gal biosynthesis, Gal => UDP-Gal (M00554)
- F-type ATPase, prokaryotes and chloroplasts (M00157)
- Phosphate acetyltransferase-acetate kinase pathway, acetyl-CoA => acetate (M00579)
- Pyruvate oxidation, pyruvate => acetyl-CoA (M00307)
- Arginine biosynthesis, ornithine => arginine (M00844)
- UDP-GlcNAc biosynthesis, prokaryotes, Fru-6P => UDP-GlcNAc (M00909)
- UDP-MurNAc biosynthesis, Fru-6P => UDP-MurNAc (M00995)
